One subsystem of Acinetobacter_baumannii_ATCC_17978_SEED_model (yw595/SEED), a genome-scale metabolic model of Acinetobacter baumannii ATCC 17978: 19 reactions and 16 genes.

1. Deoxyadenosine aminohydrolase, EC 3.5.4.4
   H2O + H+ + Deoxyadenosine → NH3 + Deoxyinosine  (cytosol)
   Genes: (peg.1164) or (peg.742)

2. Deoxyinosine:orthophosphate ribosyltransferase, EC 2.4.2.4
   Phosphate + H+ + Deoxyinosine ⇌ HYXN + deoxyribose-1-phosphate  (cytosol)
   Genes: peg.3526

3. inosine:orthophosphate ribosyltransferase, EC 2.4.2.15
   Phosphate + H+ + Inosine ⇌ HYXN + Ribose 1-phosphate  (cytosol)
   Genes: peg.3526

4. IMP:pyrophosphate phosphoribosyltransferase, EC 2.4.2.8
   PRPP + HYXN → PPi + IMP  (cytosol)
   Genes: peg.3092

5. IMP:NAD+ oxidoreductase, EC 1.1.1.205
   H2O + NAD + IMP ⇌ NADH + H+ + XMP  (cytosol)
   Genes: (peg.2027) or (peg.3421)

6. Xanthosine-5'-phosphate:L-glutamine amido-ligase (AMP-forming), EC 6.3.5.2
   H2O + ATP + L-Glutamine + XMP → PPi + AMP + L-Glutamate + H+ + GMP  (cytosol)
   Genes: (peg.153) or (peg.3188)

7. IMP:L-aspartate ligase (GDP-forming), EC 6.3.4.4
   GTP + L-Aspartate + IMP → Phosphate + GDP + 2 H+ + Adenylosuccinate  (cytosol)
   Genes: peg.1220

8. N6-(1,2-Dicarboxyethyl)AMP AMP-lyase, EC 4.3.2.2
   Adenylosuccinate ⇌ AMP + Fumarate  (cytosol)
   Genes: peg.2545

9. Xanthosine:orthophosphate ribosyltransferase, EC 2.4.2.-, 2.4.2.1
   Phosphate + H+ + Xanthosine ⇌ XAN + Ribose 1-phosphate  (cytosol)
   Genes: peg.3526

10. XMP:pyrophosphate phosphoribosyltransferase, EC 2.4.2.8
   PRPP + XAN → PPi + XMP  (cytosol)
   Genes: (peg.3092) or (peg.3140)

11. Adenosine:orthophosphate ribosyltransferase, EC 2.4.2.1
   Phosphate + H+ + Adenosine ⇌ Adenine + Ribose 1-phosphate  (cytosol)
   Genes: peg.3526

12. guanosine:orthophosphate ribosyltransferase, EC 2.4.2.15
   Phosphate + H+ + Guanosine ⇌ Guanine + Ribose 1-phosphate  (cytosol)
   Genes: peg.3526

13. GMP:pyrophosphate phosphoribosyltransferase, EC 2.4.2.7
   PRPP + Guanine → PPi + GMP  (cytosol)
   Genes: peg.3092

14. Guanine aminohydrolase, EC 3.5.4.3
   H2O + H+ + Guanine → NH3 + XAN  (cytosol)
   Genes: peg.3089 and peg.3090

15. ATP:AMP phosphotransferase, EC 2.7.4.3
   ATP + AMP ⇌ 2 ADP  (cytosol)
   Genes: peg.1052

16. dGTP triphosphohydrolase, EC 3.1.5.1
   H2O + dGTP ⇌ H+ + Deoxyguanosine + Triphosphate  (cytosol)
   Genes: peg.2689

17. ATP:AMP phosphotransferase, EC 2.7.4.3
   ATP + dAMP ⇌ ADP + dADP  (cytosol)
   Genes: peg.1052

18. Adenosine aminohydrolase, EC 3.5.4.4
   H2O + H+ + Adenosine → NH3 + Inosine  (cytosol)
   Genes: (peg.1164) or (peg.742)

19. ATP:nucleoside-diphosphate phosphatransferase, EC 2.7.4.6
   ATP + GDP ⇌ ADP + GTP  (cytosol)
   Genes: peg.498

Subsystem: Purine conversions